SRR22360821_bin.11 (ParkinsonLab/Chicken_microbiome): gluconeogenesis I
Organism: an organism or community that the file does not name
8 reactions and 2 genes.

1. D-Fructose-1,6-bisphosphate 1-phosphohydrolase, EC 3.1.3.11
   H2O + D-fructose-1,6-bisphosphate -> Phosphate + D-fructose-6-phosphate  (cytosol)
   Genes: k141_111734_2738_840

2. D-fructose-1,6-bisphosphate D-glyceraldehyde-3-phosphate-lyase (glycerone-phosphate-forming), EC 4.1.2.13, 4.1.2.7
   D-fructose-1,6-bisphosphate <-> Glyceraldehyde3-phosphate + Glycerone-phosphate  (cytosol)
   Genes: k141_33359_1_771

3. Sedoheptulose 1,7-bisphosphate D-glyceraldehyde-3-phosphate-lyase, EC 4.1.2.13, 4.1.2.7
   Sedoheptulose 1,7-bisphosphate <-> Glycerone-phosphate + D-Erythrose4-phosphate  (cytosol)
   Genes: k141_33359_1_771

4. D-Fructose 1-phosphate D-glyceraldehyde-3-phosphate-lyase, EC 4.1.2.13, 4.1.2.7
   D-fructose-1-phosphate <-> D-Glyceraldehyde + Glycerone-phosphate  (cytosol)
   Genes: k141_33359_1_771

5. beta-D-fructose-1,6-bisphosphate D-glyceraldehyde-3-phosphate-lyase (glycerone-phosphate-forming), EC 4.1.2.13, 4.1.2.7
   1,6-di-O-phosphonato-beta-D-fructofuranose <-> Glyceraldehyde3-phosphate + Glycerone-phosphate  (cytosol)
   Genes: k141_33359_1_771

6. 2-Phospho-D-glycerate 2,3-phosphomutase, EC 5.4.2.12
   2-Phospho-D-glycerate <-> 3-Phosphoglycerate  (cytosol)

7. beta-D-Fructose 1,6-bisphosphate 1-phosphohydrolase, EC 3.1.3.11
   H2O + 1,6-di-O-phosphonato-beta-D-fructofuranose -> Phosphate + 6-O-phosphonato-beta-D-fructofuranose  (cytosol)
   Genes: k141_111734_2738_840

8. Fructose-bisphosphatase, EC 3.1.3.11
   H2O + 1,6-di-O-phosphonato-beta-D-fructofuranose -> Phosphate + D-fructose-6-phosphate  (cytosol)
   Genes: k141_111734_2738_840

Genes: k141_111734_2738_840, k141_33359_1_771